AGORA2 Enterococcus faecium HM1074: Aminosugar metabolism
Organism: Enterococcus faecium HM1074
12 reactions and 15 genes.

1. N-Acetylglucosamine Kinase (ACGAMK), EC 2.7.1.59
   N-acetyl-D-glucosamine + ATP → N-acetyl-D-glucosamine 6-phosphate(2-) + ADP + H+  (cytosol)

2. N-Acetylglucosamine-6-Phosphate Deacetylase (AGDC), EC 3.5.1.25
   N-acetyl-D-glucosamine 6-phosphate(2-) + H2O → Acetate + D-Glucosamine 6-phosphate  (cytosol)
   Genes: SIE_RS11585

3. Glucosamine-6-Phosphate Deaminase (G6PDA), EC 3.5.99.6
   D-Glucosamine 6-phosphate + H2O → D-Fructose 6-phosphate + Ammonium  (cytosol)
   Genes: SIE_RS09290

4. Glutamine-Fructose-6-Phosphate Transaminase (GF6PTA), EC 2.6.1.16
   D-Fructose 6-phosphate + L-glutamine → D-Glucosamine 6-phosphate + L-glutamate  (cytosol)
   Genes: 1157448.3.1214.peg or 1157448.3.1906.peg

5. N-acetylmannosamine 6-phosphate epimerase (AMANAPEr), EC 5.1.3.9
   N-acetyl-D-mannosamine 6-phosphate(2-) ⇌ N-acetyl-D-glucosamine 6-phosphate(2-)  (cytosol)
   Genes: SIE_RS12820 or SIE_RS10280

6. UDP-N-Acetylglucosamine Diphosphorylase (UAGDP), EC 2.7.7.23
   N-Acetyl-D-glucosamine 1-phosphate + H+ + UTP → Diphosphate + UDP-N-acetyl-alpha-D-glucosamine(2-)  (cytosol)
   Genes: 1157448.3.2541_5_4.peg

7. UDP-N-acetylglucosamine 2-epimerase (UAG2E), EC 5.1.3.14
   UDP-N-acetyl-alpha-D-glucosamine(2-) ⇌ UDP-N-acetyl-D-mannosamine  (cytosol)
   Genes: SIE_RS13525

8. beta-1,4-N-acetylmannosaminyltransferase (UACMAMAT), EC 2.4.1.187
   UDP-N-acetyl-D-mannosamine + Undecaprenyl diphospho N-acetyl-glucosamine ⇌ N-Acetyl-beta-D-mannosaminyl-1,4-N-acetyl-D- glucosaminyldiphosphoundecaprenol + H+ + UDP  (cytosol)
   Genes: SIE_RS13560

9. UDP-N-acetyl-D-glucosamine 2-epimerase (Hydrolysis) (UAG2EMA), EC 3.2.1.183, 5.1.3.14, 5.1.3.7
   H2O + UDP-N-acetyl-alpha-D-glucosamine(2-) ⇌ N-acetyl-D-mannosamine + H+ + UDP  (cytosol)
   Genes: SIE_RS13525

10. N-Acetyl-D-Mannosamine Kinase (AMANK), EC 2.7.1.60
   N-acetyl-D-mannosamine + ATP → N-acetyl-D-mannosamine 6-phosphate(2-) + ADP + H+  (cytosol)
   Genes: SIE_RS05200 or SIE_RS13915

11. UDP-N-Acetylglucosamine 4-Epimerase (UAG4E), EC 5.1.3.7
   UDP-N-acetyl-alpha-D-glucosamine(2-) ⇌ UDP-N-acetyl-D-galactosamine(2-)  (cytosol)
   Genes: SIE_RS12970 or SIE_RS06440

12. UDP-N-acetylglucosamine 1-carboxyvinyltransferase (EC 2.5.1.7) (UAGCVT_r)
   Phosphoenolpyruvate + UDP-N-acetyl-alpha-D-glucosamine(2-) ⇌ phosphate + UDP-N-acetyl-3-O-(1-carboxyvinyl)-D-glucosamine  (cytosol)
   Genes: SIE_RS13935 or SIE_RS07095

Genes: SIE_RS11585, SIE_RS12820, SIE_RS10280, SIE_RS05200, SIE_RS13915, SIE_RS09290, 1157448.3.1214.peg, 1157448.3.1906.peg, SIE_RS13560, SIE_RS13525, SIE_RS12970, SIE_RS06440, SIE_RS13935, SIE_RS07095, 1157448.3.2541_5_4.peg